One subsystem of 2702.492 (emmamglass/bacterialvaginosis_interactions), a genome-scale metabolic model of Gardnerella vaginalis: 12 reactions and 13 genes.
The model file names no subsystems; reactions are grouped by the subsystem or pathway that their identifiers have in BiGG, VMH, KEGG or MetaCyc, so a group may be only a fragment of its pathway.
Gene identifiers with a prefix, such as gwc:GWCH70_0704, appear to be sequence matches in KEGG and can belong to other species.

1. maltose glucohydrolase, EC 3.2.1.20
   Maltose + H2O ⇌ 2 ALPHA-D-GLUCOSE  (cytosol)
   Genes: gwc:GWCH70_0704

2. R06088, EC 3.2.1.20, 3.2.1.26, 3.2.1.48
   H2O + Sucrose ⇌ FRUCTOSE + ALPHA-D-GLUCOSE  (cytosol)
   Genes: gwc:GWCH70_0704

3. Isomaltose 6-alpha-D-glucanohydrolase, EC 3.2.1.10
   Brachiose + H2O ⇌ beta-D-Glucose + ALPHA-D-GLUCOSE  (cytosol)
   Genes: gva:HMPREF0424_1332

4. Cellobiose Glucohydrolase, EC 3.2.1.21
   CELB + H2O ⇌ 2 beta-D-Glucose  (cytosol)
   Genes: noa:BKM31_32915 or now:GBF35_11770

5. 1,4-beta-D-Glucan glucohydrolase, EC 3.2.1.74
   H2O + Celloheptaose ⇌ Cellohexaose + beta-D-Glucose  (cytosol)

6. 1,4-beta-D-Glucan glucohydrolase, EC 3.2.1.74
   H2O + Cellopentaose ⇌ beta-D-Glucose + Cellotetraose  (cytosol)

7. 1,4-beta-D-Glucan glucohydrolase, EC 3.2.1.74
   H2O + Cellohexaose ⇌ Cellopentaose + D-Glucose  (cytosol)

8. D-Glucoside glucohydrolase, EC 3.2.1.21
   D-Glucoside + H2O ⇌ ROH + D-Glucose  (cytosol)
   Genes: noa:BKM31_32915 or now:GBF35_11770

9. Hexokinase, EC 2.7.1.1, 2.7.1.4
   ATP + FRUCTOSE ⇌ ADP + H+ + 6-O-phosphonato-beta-D-fructofuranose  (cytosol)
   Genes: gva:HMPREF0424_0462

10. 1,4-alpha-D-Glucan:orthophosphate alpha-D-glucosyltransferase, EC 2.4.1.1
   Amylose + Glucose-1-phosphate ⇌ Starch + Phosphate  (cytosol)
   Genes: gva:HMPREF0424_0023 or gva:HMPREF0424_1298 or gva:HMPREF0424_1299 or gvg:HMPREF0421_21227 or gva:HMPREF0424_0251

11. beta-D-Glucose 1-phosphate 1,6-phosphomutase, EC 5.4.2.6
   beta-D-Glucose 1-phosphate ⇌ beta-D-Glucose 6-phosphate  (cytosol)
   Genes: aarg:Aargi30884_05980 or bvv:BHK69_26405

12. Maltose alpha-D-glucosylmutase, EC 5.4.99.16
   Maltose ⇌ TRHL  (cytosol)
   Genes: gva:HMPREF0424_1294

Genes: gwc:GWCH70_0704, gva:HMPREF0424_0023, gva:HMPREF0424_1298, gva:HMPREF0424_1299, gvg:HMPREF0421_21227, gva:HMPREF0424_0251, noa:BKM31_32915, now:GBF35_11770, gva:HMPREF0424_1332, aarg:Aargi30884_05980, bvv:BHK69_26405, gva:HMPREF0424_1294, gva:HMPREF0424_0462

Subsystem: Starch and sucrose metabolism